A KEGG organism pathway
Organism: Nocardiopsis dassonvillei (Prokaryotes > Bacteria > Actinomycetota > Nocardiopsis) (part 2 of 2)
Genes are placed on KEGG's reference pathway by orthology. The organism may not use every step.

Reaction sequence 14:
9. Demethylmenaquinol => Menaquinol. Demethylmenaquinol + S-Adenosyl-L-methionine <=> Menaquinol + S-Adenosyl-L-homocysteine (R09736, EC 2.1.1.163). Catalysed by demethylmenaquinone methyltransferase / 2-methoxy-6-polyprenyl-1,4-benzoquinol methylase: Ndas_5051.

Reaction sequence 15 (genes listed for only part of it):
1. Sulfur-carrier protein => Adenylyl-[sulfur-carrier protein]. Reaction R07459. No gene is listed for this step.
2. Adenylyl-[sulfur-carrier protein] => Thiocarboxy-[sulfur-carrier protein]. [Enzyme]-S-sulfanylcysteine + Adenylyl-[sulfur-carrier protein] + Reduced acceptor <=> AMP + Thiocarboxy-[sulfur-carrier protein] + [Enzyme]-cysteine + Acceptor (R07461, EC 2.8.1.4). Catalysed by tRNA uracil 4-sulfurtransferase: Ndas_3122.
3. New starting compound: Glycine => Iminoglycine. Glycine + Oxygen <=> Iminoglycine + Hydrogen peroxide (R07463, EC 1.4.3.19). Catalysed by glycine oxidase: Ndas_3116.
4. 1-Deoxy-D-xylulose 5-phosphate + Iminoglycine + Thiocarboxy-[sulfur-carrier protein] => 2-[(2R,5Z)-2-Carboxy-4-methylthiazol-5(2H)-ylidene]ethyl phosphate. 1-Deoxy-D-xylulose 5-phosphate + Iminoglycine + Thiocarboxy-[sulfur-carrier protein] <=> 2-[(2R,5Z)-2-Carboxy-4-methylthiazol-5(2H)-ylidene]ethyl phosphate + Sulfur-carrier protein + 2 H2O (R10247, EC 2.8.1.10). Catalysed by thiazole synthase: Ndas_3118.
5. 2-[(2R,5Z)-2-Carboxy-4-methylthiazol-5(2H)-ylidene]ethyl phosphate => 2-(2-Carboxy-4-methylthiazol-5-yl)ethyl phosphate. Reaction R09977. No gene is listed for this step.
6. New starting compound: Aminoimidazole ribotide => 4-Amino-2-methyl-5-(phosphooxymethyl)pyrimidine. Aminoimidazole ribotide + S-Adenosyl-L-methionine <=> 4-Amino-2-methyl-5-(phosphooxymethyl)pyrimidine + 5'-Deoxyadenosine + L-Methionine + Formate + CO (R03472, EC 4.1.99.17). Catalysed by phosphomethylpyrimidine synthase: Ndas_3703.
7. 4-Amino-2-methyl-5-(phosphooxymethyl)pyrimidine => 4-Amino-5-hydroxymethyl-2-methylpyrimidine diphosphate. ATP + 4-Amino-2-methyl-5-(phosphooxymethyl)pyrimidine <=> ADP + 4-Amino-5-hydroxymethyl-2-methylpyrimidine diphosphate (R04509, EC 2.7.4.7). Catalysed by hydroxymethylpyrimidine/phosphomethylpyrimidine kinase: Ndas_0605.
8. 4-Amino-5-hydroxymethyl-2-methylpyrimidine diphosphate + 2-(2-Carboxy-4-methylthiazol-5-yl)ethyl phosphate => Thiamin monophosphate. 4-Amino-5-hydroxymethyl-2-methylpyrimidine diphosphate + 2-(2-Carboxy-4-methylthiazol-5-yl)ethyl phosphate <=> Thiamin monophosphate + Diphosphate + CO2 (R10712, EC 2.5.1.3). Catalysed by thiamine-phosphate pyrophosphorylase: Ndas_3114.
9. Thiamin monophosphate => Thiamin diphosphate. ATP + Thiamin monophosphate <=> ADP + Thiamin diphosphate (R00617, EC 2.7.4.16). Catalysed by thiamine-monophosphate kinase: Ndas_0204.

Reaction sequence 16 (genes listed for only part of it):
1. GTP => 2,5-Diamino-6-(5-phospho-D-ribosylamino)pyrimidin-4(3H)-one. GTP + 4 H2O <=> Formate + 2,5-Diamino-6-(5-phospho-D-ribosylamino)pyrimidin-4(3H)-one + 2 Orthophosphate (R00425, EC 3.5.4.25). Catalysed by 3,4-dihydroxy 2-butanone 4-phosphate synthase / GTP cyclohydrolase II: Ndas_0861.
2. 2,5-Diamino-6-(5-phospho-D-ribosylamino)pyrimidin-4(3H)-one => 5-Amino-6-(5'-phosphoribosylamino)uracil. Reaction R03459. No gene is listed for this step.
3. 5-Amino-6-(5'-phosphoribosylamino)uracil => 5-Amino-6-(5'-phospho-D-ribitylamino)uracil. Reaction R03458. No gene is listed for this step.
4. 5-Amino-6-(5'-phospho-D-ribitylamino)uracil => 5-Amino-6-(1-D-ribitylamino)uracil. Reaction R07280. No gene is listed for this step.
5. New starting compound: D-Ribulose 5-phosphate => L-3,4-Dihydroxybutan-2-one 4-phosphate. D-Ribulose 5-phosphate <=> L-3,4-Dihydroxybutan-2-one 4-phosphate + Formate (R07281, EC 4.1.99.12). Catalysed by 3,4-dihydroxy 2-butanone 4-phosphate synthase / GTP cyclohydrolase II: Ndas_0861.
6. 5-Amino-6-(1-D-ribitylamino)uracil + L-3,4-Dihydroxybutan-2-one 4-phosphate => 6,7-Dimethyl-8-(D-ribityl)lumazine. 5-Amino-6-(1-D-ribitylamino)uracil + L-3,4-Dihydroxybutan-2-one 4-phosphate <=> 6,7-Dimethyl-8-(D-ribityl)lumazine + 2 H2O + Orthophosphate (R04457, EC 2.5.1.78). Catalysed by 6,7-dimethyl-8-ribityllumazine synthase: Ndas_0862.
7. 6,7-Dimethyl-8-(D-ribityl)lumazine => Riboflavin. 2 6,7-Dimethyl-8-(D-ribityl)lumazine <=> Riboflavin + 5-Amino-6-(1-D-ribitylamino)uracil (R00066, EC 2.5.1.9). Catalysed by riboflavin synthase: Ndas_0860.
8. Riboflavin => FMN. ATP + Riboflavin <=> ADP + FMN (R00549, EC 2.7.1.26). Catalysed by riboflavin kinase / FMN adenylyltransferase: Ndas_3585.
9. FMN => FAD. ATP + FMN <=> Diphosphate + FAD (R00161, EC 2.7.7.2). Catalysed by riboflavin kinase / FMN adenylyltransferase: Ndas_3585.

Reaction sequence 17 (genes listed for only part of it):
1. L-Tryptophan => L-Formylkynurenine. L-Tryptophan + Oxygen <=> L-Formylkynurenine (R00678, EC 1.13.11.11). Catalysed by tryptophan 2,3-dioxygenase: Ndas_0786.
2. L-Formylkynurenine => L-Kynurenine. Reaction R01959. No gene is listed for this step.
3. L-Kynurenine => 3-Hydroxy-L-kynurenine. Reaction R01960. No gene is listed for this step.
4. 3-Hydroxy-L-kynurenine => 3-Hydroxyanthranilate. 3-Hydroxy-L-kynurenine + H2O <=> 3-Hydroxyanthranilate + L-Alanine (R02668, EC 3.7.1.3). Catalysed by kynureninase: Ndas_0787.
5. 3-Hydroxyanthranilate => 2-Amino-3-carboxymuconate semialdehyde. Reaction R02665. No gene is listed for this step.
6. 2-Amino-3-carboxymuconate semialdehyde => Quinolinate. Quinolinate + H2O <=> 2-Amino-3-carboxymuconate semialdehyde (R04293). Non-enzymatic.
7. Quinolinate => Nicotinate D-ribonucleotide. Reaction R03348 (Ndas_4982), as in step 3 of reaction sequence 4.
8. Nicotinate D-ribonucleotide => Deamino-NAD+. Reaction R03005 (Ndas_3360), as in step 4 of reaction sequence 4.
9. Deamino-NAD+ => NAD+. Reaction R00189 (Ndas_4602), as in step 5 of reaction sequence 4. Alternatively: Reaction R00257 (Ndas_0925, Ndas_5512), as in step 5 of reaction sequence 4.

Reaction sequence 18 (genes listed for only part of it):
1. GTP => (8S)-3',8-Cyclo-7,8-dihydroguanosine 5'-triphosphate. GTP + S-Adenosyl-L-methionine + Reduced acceptor <=> (8S)-3',8-Cyclo-7,8-dihydroguanosine 5'-triphosphate + 5'-Deoxyadenosine + L-Methionine + Acceptor (R09394, EC 4.1.99.22). Catalysed by GTP 3',8-cyclase: Ndas_1410.
2. (8S)-3',8-Cyclo-7,8-dihydroguanosine 5'-triphosphate => Precursor Z. (8S)-3',8-Cyclo-7,8-dihydroguanosine 5'-triphosphate + H2O <=> Precursor Z + Diphosphate (R11372, EC 4.6.1.17). Catalysed by cyclic pyranopterin monophosphate synthase: Ndas_4085.
3. Precursor Z => Molybdopterin. Precursor Z + 2 Thiocarboxy-[sulfur-carrier protein] <=> Molybdopterin + 2 Sulfur-carrier protein (R09395, EC 2.8.1.12). Catalysed by molybdopterin synthase catalytic subunit: Ndas_3798.
4. Molybdopterin => Adenylated molybdopterin. Reaction R09726. No gene is listed for this step.
5. Adenylated molybdopterin => Molybdoenzyme molybdenum cofactor. Adenylated molybdopterin + Molybdate <=> Molybdoenzyme molybdenum cofactor + AMP + H2O (R09735, EC 2.10.1.1). Catalysed by molybdopterin molybdotransferase: Ndas_1112, Ndas_4086, Ndas_4109.

Reaction sequence 19 (genes listed for only part of it):
1. Tetrahydrofolate => 5,10-Methylenetetrahydrofolate. 5,10-Methylenetetrahydrofolate + Glycine + H2O <=> Tetrahydrofolate + L-Serine (R00945, EC 2.1.2.1). Catalysed by glycine hydroxymethyltransferase: Ndas_0424.
2. 5,10-Methylenetetrahydrofolate <=> 5,10-Methenyltetrahydrofolate. 5,10-Methylenetetrahydrofolate + NADP+ <=> 5,10-Methenyltetrahydrofolate + NADPH (R01220, EC 1.5.1.5). Catalysed by methylenetetrahydrofolate dehydrogenase (NADP+) / methenyltetrahydrofolate cyclohydrolase: Ndas_3963.
3. 5,10-Methenyltetrahydrofolate <=> 10-Formyltetrahydrofolate. 5,10-Methenyltetrahydrofolate + H2O <=> 10-Formyltetrahydrofolate + H+ (R01655, EC 3.5.4.9). Catalysed by methylenetetrahydrofolate dehydrogenase (NADP+) / methenyltetrahydrofolate cyclohydrolase: Ndas_3963.
4. 10-Formyltetrahydrofolate => Tetrahydrofolate. Reaction R00943. No gene is listed for this step.

Further reactions:
Cobalt-sirohydrochlorin => Cobalt-factor III. Cobalt-sirohydrochlorin + S-Adenosyl-L-methionine <=> Cobalt-factor III + S-Adenosyl-L-homocysteine (R05808, EC 2.1.1.151). Catalysed by precorrin-2 C20-methyltransferase / precorrin-3B C17-methyltransferase: Ndas_1624.
Cobalt-precorrin 4 => Cobalt-precorrin 5A. Cobalt-precorrin 4 + S-Adenosyl-L-methionine <=> Cobalt-precorrin 5A + S-Adenosyl-L-homocysteine (R05810, EC 2.1.1.271). Catalysed by precorrin-4/cobalt-precorrin-4 C11-methyltransferase: Ndas_1623.
Cobalt-precorrin 6 => Cobalt-dihydro-precorrin 6. Cobalt-precorrin 6 + NADH + H+ <=> Cobalt-dihydro-precorrin 6 + NAD+ (R05812, EC 1.3.1.106). Catalysed by precorrin-6A/cobalt-precorrin-6A reductase: Ndas_1614.
Cobalt-dihydro-precorrin 6 => Cobalt-precorrin 7. Cobalt-dihydro-precorrin 6 + S-Adenosyl-L-methionine <=> Cobalt-precorrin 7 + S-Adenosyl-L-homocysteine + CO2 (R07774, EC 2.1.1.196). Catalysed by precorrin-6B C5,15-methyltransferase / cobalt-precorrin-6B C5,C15-methyltransferase: Ndas_1622.
Cobalt-precorrin 7 => Cobalt-precorrin 8. Cobalt-precorrin 7 + S-Adenosyl-L-methionine <=> Cobalt-precorrin 8 + S-Adenosyl-L-homocysteine (R07775, EC 2.1.1.289). Catalysed by precorrin-6B C5,15-methyltransferase / cobalt-precorrin-6B C5,C15-methyltransferase: Ndas_1622.
Cobalt-precorrin 8 <=> Cobyrinate (R05814, EC 5.4.99.60). Catalysed by precorrin-8X/cobalt-precorrin-8 methylmutase: Ndas_1625.
Cobyrinate => Cob(II)yrinate a,c diamide. Cobyrinate + 2 L-Glutamine + 2 ATP + 2 H2O <=> Cob(II)yrinate a,c diamide + 2 L-Glutamate + 2 ADP + 2 Orthophosphate (R05815, EC 6.3.5.11). Catalysed by cobyrinic acid a,c-diamide synthase: Ndas_1619.
Malonyl-[acp] methyl ester => 3-Ketoglutaryl-[acp] methyl ester. Malonyl-[acp] methyl ester + Malonyl-[acyl-carrier protein] <=> 3-Ketoglutaryl-[acp] methyl ester + CO2 + Acyl-carrier protein (R10115, EC 2.3.1.179). Catalysed by 3-oxoacyl-[acyl-carrier-protein] synthase II: Ndas_0791, Ndas_2952.
3-Ketoglutaryl-[acp] methyl ester => 3-Hydroxyglutaryl-[acp] methyl ester. 3-Ketoglutaryl-[acp] methyl ester + NADPH + H+ <=> 3-Hydroxyglutaryl-[acp] methyl ester + NADP+ (R10116, EC 1.1.1.100). Catalysed by 3-oxoacyl-[acyl-carrier protein] reductase: Ndas_0044, Ndas_0518, Ndas_0548, Ndas_1180, Ndas_1303, Ndas_1920, Ndas_1994, Ndas_2215, Ndas_2635, Ndas_2778, Ndas_4599, Ndas_4659.
Glutaryl-[acp] methyl ester => 3-Ketopimeloyl-[acp] methyl ester. Glutaryl-[acp] methyl ester + Malonyl-[acyl-carrier protein] <=> 3-Ketopimeloyl-[acp] methyl ester + CO2 + Acyl-carrier protein (R10119, EC 2.3.1.179). Catalysed by 3-oxoacyl-[acyl-carrier-protein] synthase II: Ndas_0791, Ndas_2952.
3-Ketopimeloyl-[acp] methyl ester => 3-Hydroxypimeloyl-[acp] methyl ester. 3-Ketopimeloyl-[acp] methyl ester + NADPH + H+ <=> 3-Hydroxypimeloyl-[acp] methyl ester + NADP+ (R10120, EC 1.1.1.100). Catalysed by 3-oxoacyl-[acyl-carrier protein] reductase: Ndas_0044, Ndas_0518, Ndas_0548, Ndas_1180, Ndas_1303, Ndas_1920, Ndas_1994, Ndas_2215, Ndas_2635, Ndas_2778, Ndas_4599, Ndas_4659.
2-Methoxy-6-all-trans-polyprenyl-1,4-benzoquinol => 5-Methoxy-2-methyl-3-(all-trans-polyprenyl)benzene-1,4-diol. S-Adenosyl-L-methionine + 2-Methoxy-6-all-trans-polyprenyl-1,4-benzoquinol <=> S-Adenosyl-L-homocysteine + 5-Methoxy-2-methyl-3-(all-trans-polyprenyl)benzene-1,4-diol (R09737, EC 2.1.1.201). Catalysed by demethylmenaquinone methyltransferase / 2-methoxy-6-polyprenyl-1,4-benzoquinol methylase: Ndas_5051.
D-Fructose 6-phosphate => D-Mannose 6-phosphate. D-Mannose 6-phosphate <=> D-Fructose 6-phosphate (R00772, EC 5.3.1.8). Catalysed by mannose-6-phosphate isomerase: Ndas_1116, Ndas_1783.
7,8-Dihydroneopterin => 6-(Hydroxymethyl)-7,8-dihydropterin. 7,8-Dihydroneopterin <=> Glycolaldehyde + 6-(Hydroxymethyl)-7,8-dihydropterin (R03504, EC 4.1.2.25). Catalysed by dihydroneopterin aldolase / 2-amino-4-hydroxy-6-hydroxymethyldihydropteridine diphosphokinase: Ndas_4974.
6-(Hydroxymethyl)-7,8-dihydropterin => Dihydropteroate. 6-(Hydroxymethyl)-7,8-dihydropterin + 4-Aminobenzoate <=> Dihydropteroate + H2O (R03066, EC 2.5.1.15). Catalysed by dihydropteroate synthase: Ndas_1234, Ndas_4972.
6-Hydroxymethyl-7,8-dihydropterin diphosphate => Dihydropteroate. 6-Hydroxymethyl-7,8-dihydropterin diphosphate + 4-Aminobenzoate <=> Diphosphate + Dihydropteroate (R03067, EC 2.5.1.15). Catalysed by dihydropteroate synthase: Ndas_1234, Ndas_4972.
Dihydropteroate => Dihydrofolate. ATP + Dihydropteroate + L-Glutamate <=> ADP + Orthophosphate + Dihydrofolate (R02237, EC 6.3.2.12, 6.3.2.17). Catalysed by dihydrofolate synthase / folylpolyglutamate synthase: Ndas_3391, Ndas_3392.
D-Glucose 1-phosphate => UDP-glucose. UTP + D-Glucose 1-phosphate <=> Diphosphate + UDP-glucose (R00289, EC 2.7.7.9). Catalysed by UTP--glucose-1-phosphate uridylyltransferase: Ndas_4087.
UDP-glucose => UDP-glucuronate. UDP-glucose + H2O + 2 NAD+ <=> UDP-glucuronate + 2 NADH + 2 H+ (R00286, EC 1.1.1.22). Catalysed by UDPglucose 6-dehydrogenase: Ndas_3879.
2-Oxo-3-hydroxy-4-phosphobutanoate <=> O-Phospho-4-hydroxy-L-threonine. O-Phospho-4-hydroxy-L-threonine + 2-Oxoglutarate <=> 2-Oxo-3-hydroxy-4-phosphobutanoate + L-Glutamate (R05085, EC 2.6.1.52). Catalysed by phosphoserine aminotransferase: Ndas_4171.
Pyridoxine phosphate => Pyridoxal phosphate. Pyridoxine phosphate + Oxygen <=> Hydrogen peroxide + Pyridoxal phosphate (R00278, EC 1.4.3.5). Catalysed by pyridoxamine 5'-phosphate oxidase: Ndas_1752, Ndas_2818, Ndas_4168.
(2S)-2-Phospholactate => (2S)-Lactyl-2-diphospho-5'-guanosine. (2S)-2-Phospholactate + GTP <=> (2S)-Lactyl-2-diphospho-5'-guanosine + Diphosphate (R09397, EC 2.7.7.68). Catalysed by 2-phospho-L-lactate/phosphoenolpyruvate guanylyltransferase: Ndas_0188.
(2S)-Lactyl-2-diphospho-5'-guanosine + 7,8-Didemethyl-8-hydroxy-5-deazariboflavin => Coenzyme F420-0. 7,8-Didemethyl-8-hydroxy-5-deazariboflavin + (2S)-Lactyl-2-diphospho-5'-guanosine <=> Coenzyme F420-0 + GMP (R09398, EC 2.7.8.28). Catalysed by LPPG:FO 2-phospho-L-lactate transferase: Ndas_3767.
6-Amino-6-deoxyfutalosine => Futalosine. 6-Amino-6-deoxyfutalosine + H2O <=> Futalosine + Ammonia (R10695, EC 3.5.4.40). Catalysed by aminodeoxyfutalosine deaminase: Ndas_5348.
3-Aminopropanal => beta-Alanine. 3-Aminopropanal + NAD+ + H2O <=> beta-Alanine + NADH + H+ (R00904, EC 1.2.1.3). Catalysed by aldehyde dehydrogenase (NAD+): Ndas_0263, Ndas_1337, Ndas_1930, Ndas_3248, Ndas_3410.
8-Amino-7-(carboxyamino)nonanoate => Dethiobiotin. 8-Amino-7-(carboxyamino)nonanoate + ATP <=> Dethiobiotin + ADP + Orthophosphate (R12934, EC 6.3.3.3). Catalysed by dethiobiotin synthetase: Ndas_0613.
L-Glutamate => gamma-L-Glutamyl-L-cysteine. ATP + L-Glutamate + L-Cysteine <=> ADP + Orthophosphate + gamma-L-Glutamyl-L-cysteine (R00894, EC 6.3.2.2). Catalysed by glutamate---cysteine ligase: Ndas_0637.
D-Ribose 5-phosphate + D-Glyceraldehyde 3-phosphate + L-Glutamine => Pyridoxal phosphate. D-Ribose 5-phosphate + D-Glyceraldehyde 3-phosphate + L-Glutamine <=> Pyridoxal phosphate + L-Glutamate + 3 H2O + Orthophosphate (R10089, EC 4.3.3.6). Catalysed by pyridoxal 5'-phosphate synthase pdxS subunit: Ndas_0823; pyridoxal 5'-phosphate synthase pdxT subunit: Ndas_0824.
7,8-Dihydroneopterin 3'-triphosphate => 7,8-Dihydroneopterin. 7,8-Dihydroneopterin 3'-triphosphate + 3 H2O <=> 7,8-Dihydroneopterin + 3 Orthophosphate (R04620, EC 3.1.3.1). Catalysed by alkaline phosphatase D: Ndas_2119.
Chorismate => 4-Amino-4-deoxychorismate. Chorismate + L-Glutamine <=> 4-Amino-4-deoxychorismate + L-Glutamate (R01716, EC 2.6.1.85). Catalysed by para-aminobenzoate synthetase: Ndas_1766, Ndas_2111.
Phylloquinone => Phylloquinol. Phylloquinone + NADH + H+ <=> Phylloquinol + NAD+ (R03816, EC 1.6.5.2). Catalysed by NAD(P)H dehydrogenase (quinone): Ndas_4553; NAD(P)H dehydrogenase (quinone): Ndas_1918, Ndas_2414, Ndas_3112.
Heme => Heme O. Heme + H2O + trans,trans-Farnesyl diphosphate <=> Heme O + Diphosphate (R07411, EC 2.5.1.141). Catalysed by heme o synthase: Ndas_2973.
Heme O => Heme A. Heme O + H2O + 2 Acceptor <=> Heme A + 2 Reduced acceptor (R07412, EC 1.17.99.9). Catalysed by heme a synthase: Ndas_2971.
GTP => 7,8-Dihydroneopterin 3'-triphosphate. GTP + H2O <=> 7,8-Dihydroneopterin 3'-triphosphate + Formate (R00424, EC 3.5.4.16). Catalysed by GTP cyclohydrolase IA: Ndas_2418, Ndas_4971.
7,8-Dihydroneopterin 3'-triphosphate => 6-Pyruvoyltetrahydropterin. 7,8-Dihydroneopterin 3'-triphosphate <=> 6-Pyruvoyltetrahydropterin + Triphosphate (R04286, EC 4.2.3.12). Catalysed by 6-pyruvoyltetrahydropterin/6-carboxytetrahydropterin synthase: Ndas_2423.
4-Methyl-5-(2-phosphooxyethyl)thiazole + 4-Amino-5-hydroxymethyl-2-methylpyrimidine diphosphate => Thiamin monophosphate. 4-Amino-5-hydroxymethyl-2-methylpyrimidine diphosphate + 4-Methyl-5-(2-phosphooxyethyl)thiazole <=> Diphosphate + Thiamin monophosphate (R03223, EC 2.5.1.3). Catalysed by thiamine-phosphate pyrophosphorylase: Ndas_3114.
Menaquinone => Menaquinol. Menaquinone + H+ + NADH <=> Menaquinol + NAD+ (R02964, EC 1.6.5.2). Catalysed by NAD(P)H dehydrogenase (quinone): Ndas_4553; NAD(P)H dehydrogenase (quinone): Ndas_1918, Ndas_2414, Ndas_3112.
NAD+ => NADP+. ATP + NAD+ <=> ADP + NADP+ (R00104, EC 2.7.1.23). Catalysed by NAD+ kinase: Ndas_3026.
Tetrahydrofolate <=> THF-L-glutamate. ATP + Tetrahydrofolate + L-Glutamate <=> ADP + Orthophosphate + THF-L-glutamate (R00942, EC 6.3.2.17). Catalysed by dihydrofolate synthase / folylpolyglutamate synthase: Ndas_3391, Ndas_3392.
Thiamine => 5-(2-Hydroxyethyl)-4-methylthiazole + 4-Amino-5-hydroxymethyl-2-methylpyrimidine. Thiamine + H2O <=> 4-Amino-5-hydroxymethyl-2-methylpyrimidine + 5-(2-Hydroxyethyl)-4-methylthiazole + H+ (R02133, EC 3.5.99.2). Catalysed by thiaminase (transcriptional activator TenA): Ndas_5262.
4-Amino-5-hydroxymethyl-2-methylpyrimidine => 4-Amino-2-methyl-5-(phosphooxymethyl)pyrimidine. ATP + 4-Amino-5-hydroxymethyl-2-methylpyrimidine <=> ADP + 4-Amino-2-methyl-5-(phosphooxymethyl)pyrimidine (R03471, EC 2.7.1.49). Catalysed by hydroxymethylpyrimidine/phosphomethylpyrimidine kinase: Ndas_0605.
Enzyme N6-(dihydrolipoyl)lysine <=> Enzyme N6-(lipoyl)lysine. Enzyme N6-(dihydrolipoyl)lysine + NAD+ <=> Enzyme N6-(lipoyl)lysine + NADH + H+ (R07618, EC 1.8.1.4). Catalysed by dihydrolipoyl dehydrogenase: Ndas_0944, Ndas_5367.
Pyridoxal <=> Pyridoxal phosphate. ATP + Pyridoxal <=> ADP + Pyridoxal phosphate (R00174, EC 2.7.1.35). Catalysed by pyridoxine kinase: Ndas_4914.
L-Methionine => S-Adenosyl-L-methionine. Orthophosphate + Diphosphate + S-Adenosyl-L-methionine <=> ATP + L-Methionine + H2O (R00177, EC 2.5.1.6). Catalysed by S-adenosylmethionine synthetase: Ndas_3094.
Nicotinamide => Nicotinate. Nicotinamide + H2O <=> Nicotinate + Ammonia (R01268, EC 3.5.1.19). Catalysed by nicotinamidase/pyrazinamidase: Ndas_0379.
Nicotinate => Nicotinate D-ribonucleotide. Nicotinate D-ribonucleotide + Diphosphate + ADP + Orthophosphate <=> Nicotinate + 5-Phospho-alpha-D-ribose 1-diphosphate + ATP + H2O + H+ (R01724, EC 6.3.4.21). Catalysed by nicotinate phosphoribosyltransferase: Ndas_0380.
Cob(I)alamin => Cobamide coenzyme. ATP + Cob(I)alamin <=> Triphosphate + Cobamide coenzyme (R01492, EC 2.5.1.17). Catalysed by cob(I)alamin adenosyltransferase: Ndas_0343; cob(I)alamin adenosyltransferase: Ndas_1620.
Pyridoxine <=> Pyridoxine phosphate. ATP + Pyridoxine <=> ADP + Pyridoxine phosphate (R01909, EC 2.7.1.35). Catalysed by pyridoxine kinase: Ndas_4914.
L-Cysteine => [Enzyme]-S-sulfanylcysteine. [Enzyme]-cysteine + L-Cysteine <=> [Enzyme]-S-sulfanylcysteine + L-Alanine (R07460, EC 2.8.1.7). Catalysed by cysteine desulfurase: Ndas_3781.
THF-polyglutamate <=> THF-polyglutamate. ATP + THF-polyglutamate(n) + L-Glutamate <=> ADP + Orthophosphate + THF-polyglutamate(n+1) (R04241, EC 6.3.2.17). Catalysed by dihydrofolate synthase / folylpolyglutamate synthase: Ndas_3391, Ndas_3392.

This pathway is Biosynthesis of cofactors - Nocardiopsis dassonvillei.
KEGG pathway nda01240

Modules complete in this genome:
Adenine ribonucleotide biosynthesis, IMP => ADP,ATP (M00049)
Pyrimidine ribonucleotide biosynthesis, UMP => UDP/UTP,CDP/CTP (M00052)
NAD biosynthesis, aspartate => quinolinate => NAD (M00115)
Pantothenate biosynthesis, valine/L-aspartate => pantothenate (M00119)
Coenzyme A biosynthesis, pantothenate => CoA (M00120)
Heme biosynthesis, plants and bacteria, glutamate => heme (M00121)
Biotin biosynthesis, pimeloyl-ACP/CoA => biotin (M00123)
Siroheme biosynthesis, glutamyl-tRNA => siroheme (M00846)
Lipoic acid biosynthesis, plants and bacteria, octanoyl-ACP => dihydrolipoyl-E2/H (M00881)
Heme biosynthesis, bacteria, glutamyl-tRNA => coproporphyrin III => heme (M00926)
Pyridoxal phosphate biosynthesis, R5P + glyceraldehyde-3P + glutamine => pyridoxal-P (M00916)
